Pathway: Metabolic pathways - Serratia grimesii (part 5 of 9)
KEGG pathway sgri01100
Organism: Serratia grimesii (Prokaryotes > Bacteria > Enterobacteria > Serratia)
Derived from the reference map by orthology, which does not show that the pathway is active here.
Only part of this genome's gene assignments is listed here.

Tyrosine biosynthesis, chorismate => HPP => tyrosine (module M00025, complete in this genome)
3) 3-(4-Hydroxyphenyl)pyruvate <=> L-Tyrosine. L-Tyrosine + 2-Oxoglutarate <=> 3-(4-Hydroxyphenyl)pyruvate + L-Glutamate (R00734, EC 2.6.1.1, 2.6.1.57, 2.6.1.9). Catalysed by aspartate aminotransferase: aspC; histidinol-phosphate aminotransferase: hisC; aromatic-amino-acid transaminase: tyrB_1, tyrB_2.

Proline biosynthesis, glutamate => proline (module M00015, complete in this genome)
1) L-Glutamate <=> L-Glutamyl 5-phosphate. ATP + L-Glutamate <=> ADP + L-Glutamyl 5-phosphate (R00239, EC 2.7.2.11). Catalysed by glutamate 5-kinase: proB (SGBXF1_00888).
2) L-Glutamyl 5-phosphate <=> L-Glutamate 5-semialdehyde. L-Glutamate 5-semialdehyde + Orthophosphate + NADP+ <=> L-Glutamyl 5-phosphate + NADPH + H+ (R03313, EC 1.2.1.41). Catalysed by glutamate-5-semialdehyde dehydrogenase: proA (SGBXF1_00889).
3) L-Glutamate 5-semialdehyde <=> (S)-1-Pyrroline-5-carboxylate. L-Glutamate 5-semialdehyde <=> (S)-1-Pyrroline-5-carboxylate + H2O (R03314). Non-enzymatic.
4) (S)-1-Pyrroline-5-carboxylate <=> L-Proline. L-Proline + NADP+ <=> (S)-1-Pyrroline-5-carboxylate + NADPH + H+ (R01251, EC 1.5.1.2). Catalysed by pyrroline-5-carboxylate reductase: proC (SGBXF1_04127).

Betaine biosynthesis, choline => betaine (module M00555, complete in this genome)
1) Choline <=> Betaine aldehyde. Choline + Acceptor <=> Betaine aldehyde + Reduced acceptor (R01025, EC 1.1.99.1). Catalysed by choline dehydrogenase: betA_1 (SGBXF1_01482), betA_2 (SGBXF1_04153).
2) Betaine aldehyde <=> Betaine. Betaine aldehyde + NAD+ + H2O <=> Betaine + NADH + 2 H+ (R02565, EC 1.2.1.8). Catalysed by betaine-aldehyde dehydrogenase: betB_2 (SGBXF1_01481). Alternatively: Betaine aldehyde + NADP+ + H2O <=> Betaine + NADPH + 2 H+ (R02566, EC 1.2.1.8). Catalysed by betaine-aldehyde dehydrogenase: betB_2.

Phosphatidylethanolamine (PE) biosynthesis, PA => PS => PE (module M00093, complete in this genome)
1) Phosphatidate <=> CDP-diacylglycerol. CTP + Phosphatidate <=> Diphosphate + CDP-diacylglycerol (R01799, EC 2.7.7.41). Catalysed by phosphatidate cytidylyltransferase: cdsA (SGBXF1_03894).
2) CDP-diacylglycerol <=> Phosphatidylserine. CDP-diacylglycerol + L-Serine <=> CMP + Phosphatidylserine (R01800, EC 2.7.8.8). Catalysed by CDP-diacylglycerol---serine O-phosphatidyltransferase: pssA (SGBXF1_03856).
3) Phosphatidylserine <=> Phosphatidylethanolamine. Phosphatidylserine <=> Phosphatidylethanolamine + CO2 (R02055, EC 4.1.1.65). Catalysed by phosphatidylserine decarboxylase: psd (SGBXF1_00361).

Arginine biosynthesis, ornithine => arginine (module M00844, complete in this genome)
1) Carbamoyl phosphate + L-Ornithine <=> L-Citrulline. Carbamoyl phosphate + L-Ornithine <=> Orthophosphate + L-Citrulline (R01398, EC 2.1.3.3). Catalysed by ornithine carbamoyltransferase: argF (SGBXF1_00498), argI (SGBXF1_00501).
2) L-Citrulline + L-Aspartate <=> N-(L-Arginino)succinate. ATP + L-Citrulline + L-Aspartate <=> AMP + Diphosphate + N-(L-Arginino)succinate (R01954, EC 6.3.4.5). Catalysed by argininosuccinate synthase: argG (SGBXF1_04686).
3) N-(L-Arginino)succinate <=> L-Arginine + Fumarate. N-(L-Arginino)succinate <=> Fumarate + L-Arginine (R01086, EC 4.3.2.1). Catalysed by argininosuccinate lyase: argH (SGBXF1_04685).

GDP-Man biosynthesis, Fru-6P => GDP-Man (module M01000, complete in this genome)
1) D-Fructose 6-phosphate <=> D-Mannose 6-phosphate. D-Mannose 6-phosphate <=> D-Fructose 6-phosphate (R00772, EC 5.3.1.8). Catalysed by mannose-6-phosphate isomerase: manA (SGBXF1_02308).
2) D-Mannose 6-phosphate <=> D-Mannose 1-phosphate (R01818, EC 5.4.2.8). Catalysed by phosphomannomutase: algC (SGBXF1_01566).
3) D-Mannose 1-phosphate <=> GDP-mannose. GTP + D-Mannose 1-phosphate <=> Diphosphate + GDP-mannose (R00885, EC 2.7.7.13). Catalysed by mannose-1-phosphate guanylyltransferase: manC1 (SGBXF1_01565).

Cysteine biosynthesis, serine => cysteine (module M00021, complete in this genome)
1) L-Serine <=> O-Acetyl-L-serine. L-Serine + Acetyl-CoA <=> O-Acetyl-L-serine + CoA (R00586, EC 2.3.1.30). Catalysed by serine O-acetyltransferase: cysE (SGBXF1_04722).
2) O-Acetyl-L-serine + Hydrogen sulfide <=> L-Cysteine. O-Acetyl-L-serine + Hydrogen sulfide <=> L-Cysteine + Acetate (R00897, EC 2.5.1.47). Catalysed by cysteine synthase: sbnA (SGBXF1_01024), cysK (SGBXF1_03521).

C10-C20 isoprenoid biosynthesis, bacteria (module M00364, complete in this genome)
1) Dimethylallyl diphosphate + Isopentenyl diphosphate <=> Geranyl diphosphate. Dimethylallyl diphosphate + Isopentenyl diphosphate <=> Diphosphate + Geranyl diphosphate (R01658, EC 2.5.1.1). Catalysed by farnesyl diphosphate synthase: ispA (SGBXF1_00998).
2) Geranyl diphosphate + Isopentenyl diphosphate <=> trans,trans-Farnesyl diphosphate. Geranyl diphosphate + Isopentenyl diphosphate <=> Diphosphate + trans,trans-Farnesyl diphosphate (R02003, EC 2.5.1.10). Catalysed by farnesyl diphosphate synthase: ispA.
3) trans,trans-Farnesyl diphosphate + Isopentenyl diphosphate <=> Geranylgeranyl diphosphate. Reaction R02061.

Cysteine biosynthesis, homocysteine + serine => cysteine (module M00338, complete in this genome)
1) L-Serine + L-Homocysteine <=> L-Cystathionine. L-Serine + L-Homocysteine <=> L-Cystathionine + H2O (R01290, EC 4.2.1.22). Catalysed by cystathionine beta-synthase: cbs (SGBXF1_01602).
2) L-Cystathionine <=> L-Cysteine. L-Cystathionine + H2O <=> L-Cysteine + Ammonia + 2-Oxobutanoate (R01001, EC 4.4.1.1). Catalysed by cystathionine gamma-lyase: metC_1 (SGBXF1_01601).

Glutathione biosynthesis, glutamate => glutathione (module M00118, complete in this genome)
1) L-Glutamate <=> gamma-L-Glutamyl-L-cysteine. ATP + L-Glutamate + L-Cysteine <=> ADP + Orthophosphate + gamma-L-Glutamyl-L-cysteine (R00894, EC 6.3.2.2). Catalysed by glutamate---cysteine ligase: gshA (SGBXF1_00786).
2) gamma-L-Glutamyl-L-cysteine <=> Glutathione. ATP + gamma-L-Glutamyl-L-cysteine + Glycine <=> ADP + Orthophosphate + Glutathione (R00497, EC 6.3.2.3). Catalysed by glutathione synthase: gshB (SGBXF1_04122).

Phosphate acetyltransferase-acetate kinase pathway, acetyl-CoA => acetate (module M00579, complete in this genome)
1) Acetyl-CoA <=> Acetyl phosphate. Acetyl-CoA + Orthophosphate <=> CoA + Acetyl phosphate (R00230, EC 2.3.1.8). Catalysed by phosphate acetyltransferase: pta (SGBXF1_03382).
2) Acetyl phosphate <=> Acetate. ATP + Acetate <=> ADP + Acetyl phosphate (R00315, EC 2.7.2.1). Catalysed by acetate kinase: ackA (SGBXF1_03381).

Glycogen degradation, glycogen => glucose-6P (module M00855, complete in this genome)
1) Starch <=> D-Glucose 1-phosphate. Starch + Orthophosphate <=> Amylose + D-Glucose 1-phosphate (R02111, EC 2.4.1.1). Catalysed by glycogen phosphorylase: malP_1 (SGBXF1_04572), malP_2 (SGBXF1_04579); 4-alpha-glucanotransferase: malQ (SGBXF1_04571); glycogen debranching enzyme: glgX (SGBXF1_04582).
2) D-Glucose 1-phosphate <=> D-Glucose 6-phosphate (R08639, EC 5.4.2.2). Catalysed by phosphoglucomutase: pgm (SGBXF1_01175).

Proline degradation, proline => glutamate (module M00970, complete in this genome)
1) L-Proline <=> (S)-1-Pyrroline-5-carboxylate. L-Proline + Quinone <=> (S)-1-Pyrroline-5-carboxylate + Hydroquinone (R01253, EC 1.5.5.2). Catalysed by RHH-type transcriptional regulator, proline utilization regulon repressor / proline dehydrogenase / delta 1-pyrroline-5-carboxylate dehydrogenase: putA (SGBXF1_02963).
2) (S)-1-Pyrroline-5-carboxylate <=> L-Glutamate 5-semialdehyde. L-Glutamate 5-semialdehyde <=> (S)-1-Pyrroline-5-carboxylate + H2O (R03314). Non-enzymatic.
3) L-Glutamate 5-semialdehyde <=> L-Glutamate. L-Glutamate 5-semialdehyde + NADP+ + H2O <=> L-Glutamate + NADPH + H+ (R13148, EC 1.2.1.88). Catalysed by RHH-type transcriptional regulator, proline utilization regulon repressor / proline dehydrogenase / delta 1-pyrroline-5-carboxylate dehydrogenase: putA.

Reductive citrate cycle (Arnon-Buchanan cycle) (module M00173, partly present)
1) Acetyl-CoA <=> Pyruvate. Reaction R01196 (nifJ), as in the alternative to steps 1-3 of module M00307. Alternatively: Reaction R10866 (nifJ), as in the alternative to steps 1-3 of module M00307.
2) Pyruvate <=> Phosphoenolpyruvate. ATP + Pyruvate + H2O <=> AMP + Phosphoenolpyruvate + Orthophosphate (R00199, EC 2.7.9.2). Catalysed by pyruvate, water dikinase: ppsA (SGBXF1_02196).
3) Phosphoenolpyruvate <=> Oxaloacetate. Orthophosphate + Oxaloacetate <=> H2O + Phosphoenolpyruvate + CO2 (R00345, EC 4.1.1.31). Catalysed by phosphoenolpyruvate carboxylase: ppc (SGBXF1_04690).
4) Oxaloacetate <=> (S)-Malate. Reaction R00342 (mdh), as in step 10 of module M00009.
5) (S)-Malate <=> Fumarate. Reaction R01082 (fumA, fumC), as in step 9 of module M00009.
6) Fumarate <=> Succinate. Reaction R02164 (sdhA, sdhB, sdhC, sdhD, frdA, frdB, frdC, frdD), as in step 8 of module M00009.
7) Succinate <=> Succinyl-CoA. Reaction R00405 (sucD, sucC), as in step 7 of module M00009.
8) Succinyl-CoA <=> 2-Oxoglutarate. Reaction R01197.
9) 2-Oxoglutarate <=> Isocitrate. Reaction R00267 (icd), as in step 3 of module M00009.
10) Isocitrate <=> cis-Aconitate. Reaction R01900 (acnB, acnA), as in step 2 of module M00009.
11) cis-Aconitate <=> Citrate. Reaction R01325 (acnB, acnA), as in step 2 of module M00009.
12) Citrate <=> (3S)-Citryl-CoA. Reaction R01322.
13) (3S)-Citryl-CoA <=> Oxaloacetate + Acetyl-CoA. Reaction R00354.

Pimeloyl-ACP biosynthesis, BioC-BioH pathway, malonyl-ACP => pimeloyl-ACP (module M00572, partly present)
1) Malonyl-[acyl-carrier protein] <=> Malonyl-[acp] methyl ester. S-Adenosyl-L-methionine + Malonyl-[acyl-carrier protein] <=> S-Adenosyl-L-homocysteine + Malonyl-[acp] methyl ester (R09543, EC 2.1.1.197). Catalysed by malonyl-CoA O-methyltransferase: bioC_1 (SGBXF1_01254).
2) Malonyl-[acp] methyl ester <=> 3-Ketoglutaryl-[acp] methyl ester. Malonyl-[acp] methyl ester + Malonyl-[acyl-carrier protein] <=> 3-Ketoglutaryl-[acp] methyl ester + CO2 + Acyl-carrier protein (R10115, EC 2.3.1.179, 2.3.1.41). Catalysed by 3-oxoacyl-[acyl-carrier-protein] synthase I: fabF_1, fabB; 3-oxoacyl-[acyl-carrier-protein] synthase II: fabF_2, fabF_3, fabF_4.
3) 3-Ketoglutaryl-[acp] methyl ester <=> 3-Hydroxyglutaryl-[acp] methyl ester. 3-Ketoglutaryl-[acp] methyl ester + NADPH + H+ <=> 3-Hydroxyglutaryl-[acp] methyl ester + NADP+ (R10116, EC 1.1.1.100). Catalysed by 3-oxoacyl-[acyl-carrier protein] reductase: rhlG, fabG_1, ped, fabG_2, fabG_5, fabG_7, bdcA.
4) 3-Hydroxyglutaryl-[acp] methyl ester <=> Enoylglutaryl-[acp] methyl ester. 3-Hydroxyglutaryl-[acp] methyl ester <=> Enoylglutaryl-[acp] methyl ester + H2O (R10117, EC 4.2.1.59). Catalysed by 3-hydroxyacyl-[acyl-carrier-protein] dehydratase: fabZ_1, fabZ_2.
5) Enoylglutaryl-[acp] methyl ester <=> Glutaryl-[acp] methyl ester. Reaction R10118.
6) Glutaryl-[acp] methyl ester <=> 3-Ketopimeloyl-[acp] methyl ester. Glutaryl-[acp] methyl ester + Malonyl-[acyl-carrier protein] <=> 3-Ketopimeloyl-[acp] methyl ester + CO2 + Acyl-carrier protein (R10119, EC 2.3.1.179, 2.3.1.41). Catalysed by 3-oxoacyl-[acyl-carrier-protein] synthase I: fabF_1, fabB; 3-oxoacyl-[acyl-carrier-protein] synthase II: fabF_2, fabF_3, fabF_4.
7) 3-Ketopimeloyl-[acp] methyl ester <=> 3-Hydroxypimeloyl-[acp] methyl ester. 3-Ketopimeloyl-[acp] methyl ester + NADPH + H+ <=> 3-Hydroxypimeloyl-[acp] methyl ester + NADP+ (R10120, EC 1.1.1.100). Catalysed by 3-oxoacyl-[acyl-carrier protein] reductase: rhlG, fabG_1, ped, fabG_2, fabG_5, fabG_7, bdcA.
8) 3-Hydroxypimeloyl-[acp] methyl ester <=> Enoylpimeloyl-[acp] methyl ester. 3-Hydroxypimeloyl-[acp] methyl ester <=> Enoylpimeloyl-[acp] methyl ester + H2O (R10121, EC 4.2.1.59). Catalysed by 3-hydroxyacyl-[acyl-carrier-protein] dehydratase: fabZ_1, fabZ_2.
9) Enoylpimeloyl-[acp] methyl ester <=> Pimeloyl-[acyl-carrier protein] methyl ester. Reaction R10122.
10) Pimeloyl-[acyl-carrier protein] methyl ester <=> Pimeloyl-[acyl-carrier protein]. Pimeloyl-[acyl-carrier protein] methyl ester + H2O <=> Pimeloyl-[acyl-carrier protein] + Methanol (R09725, EC 3.1.1.85). Catalysed by pimeloyl-[acyl-carrier protein] methyl ester esterase: bioH (SGBXF1_04568).

Ubiquinone biosynthesis, O2-independent, prokaryotes, chorismate (+ polyprenyl-PP) => ubiquinol (module M00989, partly present)
1) Chorismate <=> 4-Hydroxybenzoate. Reaction R01302 (ubiC), as in step 1 of module M00117.
2) 4-Hydroxybenzoate + all-trans-Polyprenyl diphosphate <=> 4-Hydroxy-3-polyprenylbenzoate. Reaction R05000 (ubiA), as in step 2 of module M00117.
3) 4-Hydroxy-3-polyprenylbenzoate <=> 2-Polyprenylphenol. Reaction R04985 (ubiD_1, ubiX), as in step 3 of module M00117.
4) 2-Polyprenylphenol <=> 2-Polyprenyl-6-hydroxyphenol. 2-Polyprenylphenol + Prephenate + Acceptor <=> 2-Polyprenyl-6-hydroxyphenol + Phenylpyruvate + CO2 + Reduced acceptor (R13439, EC 1.97.1.15). Catalysed by 2-(all-trans-polyprenyl)phenol 6-hydroxylase (prephenate) UbiU: yhbU_1 (SGBXF1_00449).
5) 2-Polyprenyl-6-hydroxyphenol <=> 2-Polyprenyl-6-methoxyphenol. Reaction R08769 (ubiG_3), as in step 5 of module M00117.
6) 2-Polyprenyl-6-methoxyphenol <=> 2-Methoxy-6-all-trans-polyprenyl-1,4-benzoquinol. 2-Polyprenyl-6-methoxyphenol + Prephenate + Acceptor <=> 2-Methoxy-6-all-trans-polyprenyl-1,4-benzoquinol + Phenylpyruvate + CO2 + Reduced acceptor (R13440, EC 1.97.1.15). Catalysed by 2-(all-trans-polyprenyl)phenol 6-hydroxylase (prephenate) UbiU: yhbU_1.
7) 2-Methoxy-6-all-trans-polyprenyl-1,4-benzoquinol <=> 5-Methoxy-2-methyl-3-(all-trans-polyprenyl)benzene-1,4-diol. Reaction R09737 (ubiE), as in step 7 of module M00117.
8) 5-Methoxy-2-methyl-3-(all-trans-polyprenyl)benzene-1,4-diol <=> 3-Demethylubiquinol. 5-Methoxy-2-methyl-3-(all-trans-polyprenyl)benzene-1,4-diol + Prephenate + Acceptor <=> 3-Demethylubiquinol + Phenylpyruvate + CO2 + Reduced acceptor (R13441, EC 1.97.1.15). Catalysed by 2-(all-trans-polyprenyl)phenol 6-hydroxylase (prephenate) UbiU: yhbU_1.
9) 3-Demethylubiquinol <=> Ubiquinol. Reaction R12657 (ubiG_3), as in step 9 of module M00117.

Methylcitrate cycle (module M00982, partly present)
1) Oxaloacetate + Propanoyl-CoA <=> 2-Methylcitrate. Reaction R00931.
2) 2-Methylcitrate <=> 2-Methyl-trans-aconitate. Reaction R11263.
3) 2-Methyl-trans-aconitate <=> (Z)-But-2-ene-1,2,3-tricarboxylate. Reaction R11264.
4) (Z)-But-2-ene-1,2,3-tricarboxylate <=> (2S,3R)-3-Hydroxybutane-1,2,3-tricarboxylate. (2S,3R)-3-Hydroxybutane-1,2,3-tricarboxylate <=> (Z)-But-2-ene-1,2,3-tricarboxylate + H2O (R04425, EC 4.2.1.99). Catalysed by aconitate hydratase 2 / 2-methylisocitrate dehydratase: acnB; aconitate hydratase A / 2-methylisocitrate dehydratase: acnA.
5) (2S,3R)-3-Hydroxybutane-1,2,3-tricarboxylate <=> Succinate. (2S,3R)-3-Hydroxybutane-1,2,3-tricarboxylate <=> Pyruvate + Succinate (R00409, EC 4.1.3.30). Catalysed by isocitrate/methylisocitrate lyase: aceA.
6) Succinate <=> Fumarate. Reaction R02164 (sdhA, sdhB, sdhC, sdhD, frdA, frdB, frdC, frdD), as in step 8 of module M00009.
7) Fumarate <=> (S)-Malate. Reaction R01082 (fumA, fumC), as in step 9 of module M00009.
8) (S)-Malate <=> Oxaloacetate. Reaction R00342 (mdh), as in step 10 of module M00009. Alternatively: Reaction R00361 (mqo), as in step 10 of module M00009.

Purine degradation, xanthine => urea (module M00546, partly present)
1) Xanthine <=> Urate. Reaction R02103 or R02107.
2) Urate <=> 5-Hydroxyisourate. Urate + NADH + H+ + Oxygen <=> 5-Hydroxyisourate + NAD+ + H2O (R09514, EC 1.14.13.113). Catalysed by FAD-dependent urate hydroxylase: hpxO (SGBXF1_02352).
3) 5-Hydroxyisourate <=> 5-Hydroxy-2-oxo-4-ureido-2,5-dihydro-1H-imidazole-5-carboxylate. 5-Hydroxyisourate + H2O <=> 5-Hydroxy-2-oxo-4-ureido-2,5-dihydro-1H-imidazole-5-carboxylate (R06601, EC 3.5.2.17). Catalysed by 5-hydroxyisourate hydrolase: hiuH (SGBXF1_00861).
4) 5-Hydroxy-2-oxo-4-ureido-2,5-dihydro-1H-imidazole-5-carboxylate <=> (S)-Allantoin. 5-Hydroxy-2-oxo-4-ureido-2,5-dihydro-1H-imidazole-5-carboxylate <=> (S)-Allantoin + CO2 (R06604, EC 4.1.1.97). Catalysed by 2-oxo-4-hydroxy-4-carboxy-5-ureidoimidazoline decarboxylase: uao (SGBXF1_00860).
5) (S)-Allantoin <=> Allantoate. (S)-Allantoin + H2O <=> Allantoate (R02425, EC 3.5.2.5). Catalysed by allantoinase: allB_1 (SGBXF1_02110).
6) Allantoate <=> Urea. Reaction R02422.

Ascorbate degradation, ascorbate => D-xylulose-5P (module M00550, partly present)
1) Ascorbate <=> L-Ascorbate 6-phosphate. Protein N(pi)-phospho-L-histidine + Ascorbate <=> Protein histidine + L-Ascorbate 6-phosphate (R07671, EC 2.7.1.194). Catalysed by ascorbate PTS system EIIA or EIIAB component: ulaC (SGBXF1_02289); ascorbate PTS system EIIC component: ulaA (SGBXF1_02292).
2) L-Ascorbate 6-phosphate <=> 3-Dehydro-L-gulonate 6-phosphate. Reaction R07677.
3) 3-Dehydro-L-gulonate 6-phosphate <=> L-Xylulose 5-phosphate. 3-Dehydro-L-gulonate 6-phosphate + H+ <=> L-Xylulose 5-phosphate + CO2 (R07125, EC 4.1.1.85). Catalysed by 3-dehydro-L-gulonate-6-phosphate decarboxylase: sgbH (SGBXF1_04037).
4) L-Xylulose 5-phosphate <=> L-Ribulose 5-phosphate. L-Ribulose 5-phosphate <=> L-Xylulose 5-phosphate (R03244, EC 5.1.3.22). Catalysed by L-ribulose-5-phosphate 3-epimerase: ulaE (SGBXF1_04038).
5) L-Ribulose 5-phosphate <=> D-Xylulose 5-phosphate (R05850, EC 5.1.3.4). Catalysed by L-ribulose-5-phosphate 4-epimerase: araD (SGBXF1_02694), sgbE (SGBXF1_04039).

Galacturonate degradation, bacteria, galacturonate => pyruvate + glyceraldehyde-3P (module M00631, partly present)
1) D-Galacturonate <=> D-Tagaturonate (R01983, EC 5.3.1.12). Catalysed by glucuronate isomerase: uxaC.
2) D-Tagaturonate <=> D-Altronate. Reaction R02555.
3) D-Altronate <=> 2-Dehydro-3-deoxy-D-gluconate. D-Altronate <=> 2-Dehydro-3-deoxy-D-gluconate + H2O (R01540, EC 4.2.1.7). Catalysed by altronate hydrolase: uxaA (SGBXF1_04265).
4) 2-Dehydro-3-deoxy-D-gluconate <=> 2-Dehydro-3-deoxy-6-phospho-D-gluconate. Reaction R01541 (kdgK_1, kdgK_3), as in step 4 of module M00061.
5) 2-Dehydro-3-deoxy-6-phospho-D-gluconate <=> Pyruvate + D-Glyceraldehyde 3-phosphate. Reaction R05605 (eda_1, eda_2), as in step 5 of module M00061.

Fatty acid biosynthesis, initiation (module M00082, partly present)
1) Acetyl-CoA <=> Malonyl-CoA. ATP + Acetyl-CoA + HCO3- <=> ADP + Orthophosphate + Malonyl-CoA (R00742, EC 6.4.1.2). Catalysed by acetyl-CoA carboxylase, biotin carboxylase subunit: accC (SGBXF1_04364); acetyl-CoA carboxylase carboxyl transferase subunit beta: accD (SGBXF1_03397); acetyl-CoA carboxylase biotin carboxyl carrier protein: accB (SGBXF1_04363).
2) Malonyl-CoA <=> Malonyl-[acyl-carrier protein]. Malonyl-CoA + Acyl-carrier protein <=> CoA + Malonyl-[acyl-carrier protein] (R01626, EC 2.3.1.39). Catalysed by [acyl-carrier-protein] S-malonyltransferase: fabD (SGBXF1_01919).
3) From the substrate of step 1: Acetyl-CoA <=> Acetyl-[acyl-carrier protein]. Reaction R01624.
4) Acetyl-[acyl-carrier protein] + Malonyl-[acyl-carrier protein] <=> Acetoacetyl-[acp]. Reaction R04355 (fabF_1, fabB, fabF_2, fabF_3, fabF_4), as in step 1 of module M00083.
* Alternative to steps 3-4: Acetyl-CoA + Malonyl-[acyl-carrier protein] <=> Acetoacetyl-[acp]. Acetyl-CoA + Malonyl-[acyl-carrier protein] <=> Acetoacetyl-[acp] + CoA + CO2 (R10707, EC 2.3.1.180). Catalysed by 3-oxoacyl-[acyl-carrier-protein] synthase III: fabH_1 (SGBXF1_01918), fabH_2 (SGBXF1_02920).

Cysteine biosynthesis, methionine => cysteine (module M00609, partly present)
1) L-Methionine <=> S-Adenosyl-L-methionine. Reaction R00177 (metK), as in step 1 of module M00034.
2) S-Adenosyl-L-methionine <=> S-Adenosyl-L-homocysteine. Reaction R10404.
3) S-Adenosyl-L-homocysteine <=> S-Ribosyl-L-homocysteine. S-Adenosyl-L-homocysteine + H2O <=> S-Ribosyl-L-homocysteine + Adenine (R00194, EC 3.2.2.9). Catalysed by adenosylhomocysteine nucleosidase: mtnN_1, mtnN_2.
4) S-Ribosyl-L-homocysteine <=> L-Homocysteine. S-Ribosyl-L-homocysteine <=> (S)-4,5-Dihydroxypentane-2,3-dione + L-Homocysteine (R01291, EC 4.4.1.21). Catalysed by S-ribosylhomocysteine lyase: luxS (SGBXF1_00787).
5) L-Homocysteine <=> L-Cystathionine. Reaction R10305.
6) L-Cystathionine <=> L-Cysteine. Reaction R01001 (metC_1), as in step 2 of module M00338.

Lysine degradation, bacteria, L-lysine => succinate (module M00956, partly present)
1) L-Lysine <=> Cadaverine. L-Lysine <=> Cadaverine + CO2 (R00462, EC 4.1.1.18). Catalysed by lysine decarboxylase: cadA (SGBXF1_03876), ldcC (SGBXF1_03883).
2) Cadaverine <=> 5-Aminopentanal. Reaction R12214.
3) 5-Aminopentanal <=> 5-Aminopentanoate. 5-Aminopentanal + NAD+ + H2O <=> 5-Aminopentanoate + NADH + H+ (R12215, EC 1.2.1.19). Catalysed by aminobutyraldehyde dehydrogenase: prr_1 (SGBXF1_03707), prr_2 (SGBXF1_03712).
4) 5-Aminopentanoate <=> 5-Oxopentanoate. Reaction R02274.
5) 5-Oxopentanoate <=> Glutarate. 5-Oxopentanoate + NAD+ + H2O <=> Glutarate + NADH + H+ (R02401, EC 1.2.1.20). Catalysed by succinate-semialdehyde dehydrogenase / glutarate-semialdehyde dehydrogenase: araE (SGBXF1_02567), davD (SGBXF1_03113), gabD (SGBXF1_04254).
6) Glutarate + 2-Oxoglutarate <=> (S)-2-Hydroxyglutarate + Succinate. Reaction R12216.
7) (S)-2-Hydroxyglutarate <=> 2-Oxoglutarate. (S)-2-Hydroxyglutarate + Quinone <=> 2-Oxoglutarate + Hydroquinone (R12217, EC 1.1.5.13). Catalysed by (S)-2-hydroxyglutarate dehydrogenase: lhgO (SGBXF1_01987).

Adenine ribonucleotide degradation, AMP => Urate (module M00958, partly present)
1) AMP <=> IMP. Reaction R00181.
2) IMP <=> Inosine. IMP + H2O <=> Inosine + Orthophosphate (R01126, EC 3.1.3.5, 3.1.3.-). Catalysed by 5'-nucleotidase: nagD (SGBXF1_01158); 5'/3'-nucleotidase: surE (SGBXF1_00758); 5'-nucleotidase / UDP-sugar diphosphatase: yfkN_1 (SGBXF1_01066); GMP/IMP 5'-nucleotidase: yrfG (SGBXF1_04554).
3) From the substrate of step 1: AMP <=> Adenosine. AMP + H2O <=> Adenosine + Orthophosphate (R00183, EC 3.1.3.5). Catalysed by 5'-nucleotidase: nagD; 5'/3'-nucleotidase: surE; 5'-nucleotidase / UDP-sugar diphosphatase: yfkN_1.
4) Adenosine <=> Inosine. Adenosine + H2O <=> Inosine + Ammonia (R01560, EC 3.5.4.4). Catalysed by adenosine deaminase: add2 (SGBXF1_02287); purine-nucleoside/S-methyl-5'-thioadenosine phosphorylase / adenosine deaminase: yfiH_1.
5) Inosine <=> Hypoxanthine. Inosine + Orthophosphate <=> Hypoxanthine + alpha-D-Ribose 1-phosphate (R01863, EC 2.4.2.1). Catalysed by purine-nucleoside phosphorylase: xapA (SGBXF1_04195); purine-nucleoside phosphorylase: deoD (SGBXF1_00602); purine-nucleoside/S-methyl-5'-thioadenosine phosphorylase / adenosine deaminase: yfiH_1.
6) Hypoxanthine <=> Xanthine. Reaction R01768 or R01769.
7) Xanthine <=> Urate. Reaction R02103 or R02107.

GABA (gamma-Aminobutyrate) shunt (module M00027, partly present)
1) L-Glutamate <=> 4-Aminobutanoate. Reaction R00261.
2) 4-Aminobutanoate <=> Succinate semialdehyde. 4-Aminobutanoate + 2-Oxoglutarate <=> Succinate semialdehyde + L-Glutamate (R01648, EC 2.6.1.19). Catalysed by 4-aminobutyrate aminotransferase: puuE (SGBXF1_04255).
3) Succinate semialdehyde <=> Succinate. Succinate semialdehyde + NAD+ + H2O <=> Succinate + NADH + H+ (R00713, EC 1.2.1.16). Catalysed by succinate-semialdehyde dehydrogenase / glutarate-semialdehyde dehydrogenase: araE, davD, gabD. Alternatively: Succinate semialdehyde + NADP+ + H2O <=> Succinate + NADPH + H+ (R00714, EC 1.2.1.16, 1.2.1.79). Catalysed by succinate-semialdehyde dehydrogenase / glutarate-semialdehyde dehydrogenase: araE, davD, gabD.

C1-unit interconversion, prokaryotes (module M00140, partly present)
1) Tetrahydrofolate <=> 5,10-Methylenetetrahydrofolate. 5,10-Methylenetetrahydrofolate + Glycine + H2O <=> Tetrahydrofolate + L-Serine (R00945, EC 2.1.2.1). Catalysed by glycine hydroxymethyltransferase: glyA (SGBXF1_03703).
2) 5,10-Methylenetetrahydrofolate <=> 5,10-Methenyltetrahydrofolate. 5,10-Methylenetetrahydrofolate + NADP+ <=> 5,10-Methenyltetrahydrofolate + NADPH (R01220, EC 1.5.1.5). Catalysed by methylenetetrahydrofolate dehydrogenase (NADP+) / methenyltetrahydrofolate cyclohydrolase: folD (SGBXF1_01089).
3) 5,10-Methenyltetrahydrofolate <=> 10-Formyltetrahydrofolate. 5,10-Methenyltetrahydrofolate + H2O <=> 10-Formyltetrahydrofolate + H+ (R01655, EC 3.5.4.9). Catalysed by methylenetetrahydrofolate dehydrogenase (NADP+) / methenyltetrahydrofolate cyclohydrolase: folD.
4) 10-Formyltetrahydrofolate <=> Tetrahydrofolate. Reaction R00943.

Isoleucine biosynthesis, pyruvate => 2-oxobutanoate (module M00535, partly present)
1) Pyruvate <=> (R)-2-Methylmalate. Reaction R07399.
2) (R)-2-Methylmalate <=> 2-Methylmaleate. (R)-2-Methylmalate <=> 2-Methylmaleate + H2O (R03896, EC 4.2.1.35). Catalysed by 3-isopropylmalate/(R)-2-methylmalate dehydratase large subunit: leuC1; 3-isopropylmalate/(R)-2-methylmalate dehydratase small subunit: leuD1.
3) 2-Methylmaleate <=> D-erythro-3-Methylmalate. 2-Methylmaleate + H2O <=> D-erythro-3-Methylmalate (R03898, EC 4.2.1.35). Catalysed by 3-isopropylmalate/(R)-2-methylmalate dehydratase large subunit: leuC1; 3-isopropylmalate/(R)-2-methylmalate dehydratase small subunit: leuD1.
4) D-erythro-3-Methylmalate <=> 2-Oxobutanoate. 2-Oxobutanoate + CO2 + NADH + H+ <=> D-erythro-3-Methylmalate + NAD+ (R00994, EC 1.1.1.85). Catalysed by 3-isopropylmalate dehydrogenase: leuB.

Hydroxyproline degradation, trans-4-hydroxy-L-proline => 2-oxoglutarate (module M00948, partly present)
1) Hydroxyproline <=> cis-4-Hydroxy-D-proline (R03296, EC 5.1.1.8). Catalysed by 4-hydroxyproline epimerase: SGBXF1_01845.
2) cis-4-Hydroxy-D-proline <=> 1-Pyrroline-4-hydroxy-2-carboxylate. cis-4-Hydroxy-D-proline + Acceptor <=> 1-Pyrroline-4-hydroxy-2-carboxylate + Reduced acceptor (R11428, EC 1.5.99.-). Catalysed by D-hydroxyproline dehydrogenase subunit beta: hcnC (SGBXF1_01846); D-hydroxyproline dehydrogenase subunit alpha: hcnB (SGBXF1_01848); D-hydroxyproline dehydrogenase subunit gamma: hcnA (SGBXF1_01847).
3) 1-Pyrroline-4-hydroxy-2-carboxylate <=> 2,5-Dioxopentanoate. 1-Pyrroline-4-hydroxy-2-carboxylate + H2O <=> 2,5-Dioxopentanoate + Ammonia (R02280, EC 3.5.4.22). Catalysed by 1-pyrroline-4-hydroxy-2-carboxylate deaminase: dapA_1 (SGBXF1_01843).
4) 2,5-Dioxopentanoate <=> 2-Oxoglutarate. Reaction R00264.

Guanine ribonucleotide degradation, GMP => Urate (module M00959, partly present)
1) GMP <=> Guanosine. GMP + H2O <=> Guanosine + Orthophosphate (R01227, EC 3.1.3.5, 3.1.3.-). Catalysed by 5'-nucleotidase: nagD; 5'/3'-nucleotidase: surE; 5'-nucleotidase / UDP-sugar diphosphatase: yfkN_1; GMP/IMP 5'-nucleotidase: yrfG.
2) Guanosine <=> Guanine. Guanosine + Orthophosphate <=> Guanine + alpha-D-Ribose 1-phosphate (R02147, EC 2.4.2.1). Catalysed by purine-nucleoside phosphorylase: xapA; purine-nucleoside phosphorylase: deoD; purine-nucleoside/S-methyl-5'-thioadenosine phosphorylase / adenosine deaminase: yfiH_1.
3) Guanine <=> Xanthine. Guanine + H2O <=> Xanthine + Ammonia (R01676, EC 3.5.4.3). Catalysed by guanine deaminase: guaD (SGBXF1_02335).
4) Xanthine <=> Urate. Reaction R02103 or R02107.

Aerobactin biosynthesis, lysine => aerobactin (module M00918, partly present)
1) L-Lysine <=> N6-Hydroxy-L-lysine. L-Lysine + Oxygen + NADPH + H+ <=> N6-Hydroxy-L-lysine + NADP+ + H2O (R00448, EC 1.14.13.59). Catalysed by lysine N6-hydroxylase: iucD_1 (SGBXF1_00041), iucD_2 (SGBXF1_00843), iucD_3 (SGBXF1_02537).
2) N6-Hydroxy-L-lysine <=> N6-Acetyl-N6-hydroxy-L-lysine. Acetyl-CoA + N6-Hydroxy-L-lysine <=> CoA + N6-Acetyl-N6-hydroxy-L-lysine (R03168, EC 2.3.1.102). Catalysed by acetyl CoA:N6-hydroxylysine acetyl transferase: iucB (SGBXF1_00845).
3) N6-Acetyl-N6-hydroxy-L-lysine + Citrate <=> N2-Citryl-N6-acetyl-N6-hydroxy-L-lysine. Citrate + N6-Acetyl-N6-hydroxy-L-lysine + ATP <=> N2-Citryl-N6-acetyl-N6-hydroxy-L-lysine + AMP + Diphosphate (R10090, EC 6.3.2.38). Catalysed by N2-citryl-N6-acetyl-N6-hydroxylysine synthase: iucA (SGBXF1_00846).
4) N2-Citryl-N6-acetyl-N6-hydroxy-L-lysine <=> Aerobactin. Reaction R10091.

GDP-DDmanHep biosynthesis, sedoheptulose-7P => GDP-DDmanHep (module M01028, partly present)
1) Sedoheptulose 7-phosphate <=> D-glycero-alpha-D-manno-Heptose 7-phosphate (R09769, EC 5.3.1.28). Catalysed by D-sedoheptulose 7-phosphate isomerase: gmhA.
2) D-glycero-alpha-D-manno-Heptose 7-phosphate <=> D-glycero-alpha-D-manno-Heptose 1,7-bisphosphate. Reaction R09770.
3) D-glycero-alpha-D-manno-Heptose 1,7-bisphosphate <=> D-glycero-alpha-D-manno-Heptose 1-phosphate. D-glycero-alpha-D-manno-Heptose 1,7-bisphosphate + H2O <=> D-glycero-alpha-D-manno-Heptose 1-phosphate + Orthophosphate (R09771, EC 3.1.3.83). Catalysed by D-glycero-D-manno-heptose 1,7-bisphosphate phosphatase: gmhB.
4) D-glycero-alpha-D-manno-Heptose 1-phosphate <=> GDP-D-glycero-alpha-D-manno-heptose. Reaction R09772.

Further reactions
* 3-Hydroxypropionyl-CoA <=> Propenoyl-CoA. 3-Hydroxypropionyl-CoA <=> Propenoyl-CoA + H2O (R03045, EC 4.2.1.17). Catalysed by enoyl-CoA hydratase: paaF_1; 3-hydroxyacyl-CoA dehydrogenase / enoyl-CoA hydratase / 3-hydroxybutyryl-CoA epimerase: fadJ; 3-hydroxyacyl-CoA dehydrogenase / enoyl-CoA hydratase / 3-hydroxybutyryl-CoA epimerase / enoyl-CoA isomerase: fadB.
* Propenoyl-CoA <=> Propanoyl-CoA. Propanoyl-CoA + NADP+ <=> Propenoyl-CoA + NADPH + H+ (R00919, EC 1.3.1.-). Catalysed by acrylyl-CoA reductase (NADPH): acuI (SGBXF1_04359).
* Acetaldehyde <=> Acetyl-CoA. Acetaldehyde + CoA + NAD+ <=> Acetyl-CoA + NADH + H+ (R00228, EC 1.2.1.10). Catalysed by acetaldehyde dehydrogenase / alcohol dehydrogenase: adhE (SGBXF1_02745); acetaldehyde dehydrogenase: bphJ (SGBXF1_03034).
* 3-Oxo-OPC8-CoA <=> OPC6-CoA. OPC6-CoA + Acetyl-CoA <=> CoA + 3-Oxo-OPC8-CoA (R07891, EC 2.3.1.16). Catalysed by acetyl-CoA acyltransferase: fadA, fadI.
* 3-Oxo-OPC6-CoA <=> OPC4-CoA. OPC4-CoA + Acetyl-CoA <=> CoA + 3-Oxo-OPC6-CoA (R07895, EC 2.3.1.16). Catalysed by acetyl-CoA acyltransferase: fadA, fadI.
* 3-Oxo-OPC4-CoA <=> (+)-7-Isojasmonic acid CoA. (+)-7-Isojasmonic acid CoA + Acetyl-CoA <=> CoA + 3-Oxo-OPC4-CoA (R07899, EC 2.3.1.16). Catalysed by acetyl-CoA acyltransferase: fadA, fadI.
* 2-Oxoglutarate <=> L-Glutamate. L-Glutamate + NADP+ + H2O <=> 2-Oxoglutarate + Ammonia + NADPH + H+ (R00248, EC 1.4.1.13, 1.4.1.3, 1.4.1.4). Catalysed by glutamate dehydrogenase (NAD(P)+): gdhA_1 (SGBXF1_02495); glutamate dehydrogenase (NADP+): gdhA_2 (SGBXF1_04628); glutamate synthase (NADPH) large chain: gltB (SGBXF1_04289); glutamate synthase (NADPH) small chain: gltD (SGBXF1_04290).
* D-Erythrose 4-phosphate + Glycerone phosphate <=> Sedoheptulose 1,7-bisphosphate. Sedoheptulose 1,7-bisphosphate <=> Glycerone phosphate + D-Erythrose 4-phosphate (R01829, EC 4.1.2.13). Catalysed by fructose-bisphosphate aldolase, class II: fbaA_1, fbaA_2, fbaA_3; fructose-bisphosphate aldolase, class I: fbaB.
* trans-Anhydromevalonate 5-phosphate <=> Isopentenyl phosphate. trans-Anhydromevalonate 5-phosphate <=> Isopentenyl phosphate + CO2 (R12895, EC 4.1.1.126). Catalysed by flavin prenyltransferase: ubiX.
* Delta1-Piperideine-2-carboxylate <=> L-Pipecolate. L-Pipecolate + NADP+ <=> Delta1-Piperideine-2-carboxylate + NADPH + H+ (R02203, EC 1.5.1.21). Catalysed by delta1-piperideine-2-carboxylate reductase: comC (SGBXF1_01840).
* Hydroxypyruvate <=> D-Glycerate. D-Glycerate + NAD+ <=> Hydroxypyruvate + NADH + H+ (R01388, EC 1.1.1.81). Catalysed by glyoxylate/hydroxypyruvate/2-ketogluconate reductase: ghrB_1 (SGBXF1_00062); glyoxylate/hydroxypyruvate reductase: ghrA (SGBXF1_01952).
* D-Glycerate <=> 2-Phospho-D-glycerate. D-Glycerate + ATP <=> 2-Phospho-D-glycerate + ADP (R08572, EC 2.7.1.165). Catalysed by glycerate 2-kinase: garK (SGBXF1_01061).
* 2-Phosphoglycolate <=> Glycolate. 2-Phosphoglycolate + H2O <=> Glycolate + Orthophosphate (R01334, EC 3.1.3.18). Catalysed by phosphoglycolate phosphatase: gph (SGBXF1_04540).
